Purine and Pyrimidine Biosynthesis in an organism or community that the file does not name
Subsystem of CP043179 (sDiegoMart/coralme), a genome-scale metabolic model of an organism or community that the file does not name. It holds 21 reactions and 20 genes.
The model file names no subsystems; reactions are grouped by the subsystem or pathway that their identifiers have in BiGG, VMH, KEGG or MetaCyc, so a group may be only a fragment of its pathway.

reaction | equation | compartment | EC | gene rule | PMID
Adenylosuccinate synthase | GTP + L-Aspartate + IMP -> Phosphate + 2 H+ + GDP + N6-(1,2-Dicarboxyethyl)-AMP | cytosol | 6.3.4.4 | G_PA14_65230 [FQ342_08060] | -
Adenylsuccinate lyase | N6-(1,2-Dicarboxyethyl)-AMP <-> AMP + Fumarate | cytosol | 4.3.2.2 | G_PA14_30110 [FQ342_22920] | -
Adenylosuccinate lyase | (S)-2-[5-Amino-1-(5-phospho-D-ribosyl)imidazole-4-carboxamido]succinate <-> 5-Amino-1-(5-Phospho-D-ribosyl)imidazole-4-carboxamide + Fumarate | cytosol | 4.3.2.2 | G_PA14_30110 [FQ342_22920] | -
Phosphoribosylaminoimidazolecarboxamide formyltransferase | 10-Formyltetrahydrofolate + 5-Amino-1-(5-Phospho-D-ribosyl)imidazole-4-carboxamide <-> 5-Formamido-1-(5-phospho-D-ribosyl)imidazole-4-carboxamide + 5,6,7,8-Tetrahydrofolate | cytosol | 2.1.2.3, 3.5.4.10 | G_PA14_64200 [FQ342_07575] | -
IMP cyclohydrolase | H2O + IMP <-> 5-Formamido-1-(5-phospho-D-ribosyl)imidazole-4-carboxamide | cytosol | 2.1.2.3, 3.5.4.10 | G_PA14_64200 [FQ342_07575] | -
Fumarate dependent DHORD | Fumarate + (S)-Dihydroorotate -> Succinate + Orotate | cytosol | 1.3.98.1, 1.3.5.2 | G_PA14_24640 [FQ342_01440] | -
Orotate phosphoribosyltransferase | Diphosphate + Orotidine 5'-phosphate <-> 5-Phospho-alpha-D-ribose 1-diphosphate + Orotate | cytosol | 2.4.2.10 | G_PA14_70370 [FQ342_11870] | -
Glutamine phosphoribosyldiphosphate amidotransferase | H2O + 5-Phospho-alpha-D-ribose 1-diphosphate + L-Glutamine -> L-Glutamate + Diphosphate + 5-Phospho-beta-D-ribosylamine | cytosol | 2.4.2.14 | G_PA14_23920 [FQ342_00400] | -
Phosphoribosylglycinamide synthase | ATP + Glycine + 5-Phospho-beta-D-ribosylamine <-> ADP + Phosphate + H+ + N1-(5-Phospho-D-ribosyl)glycinamide | cytosol | 6.3.4.13 | G_PA14_64220 [FQ342_07580] | -
Phosphoribosylglycinamide formyltransferase | 10-Formyltetrahydrofolate + N1-(5-Phospho-D-ribosyl)glycinamide -> H+ + 5,6,7,8-Tetrahydrofolate + N2-Formyl-N1-(5-phospho-D-ribosyl)glycinamide | cytosol | 2.1.2.2 | G_PA14_52050 [FQ342_20160] or G_PA14_15890 [FQ342_05415] | -
Phosphoribosylformylglycinamidine synthase | ATP + H2O + L-Glutamine + N2-Formyl-N1-(5-phospho-D-ribosyl)glycinamide -> ADP + L-Glutamate + Phosphate + H+ + 2-(Formamido)-N1-(5-phospho-D-ribosyl)acetamidine | cytosol | 6.3.5.3 | G_PA14_15740 [FQ342_05480] | -
Phosphoribosylaminoimidazole synthase | ATP + 2-(Formamido)-N1-(5-phospho-D-ribosyl)acetamidine -> ADP + Phosphate + 2 H+ + 5-amino-1-(5-phospho-D-ribosyl)imidazole | cytosol | 6.3.3.1 | G_PA14_52040 [FQ342_20165] | -
GAR transformylase-T | ATP + Formate + N1-(5-Phospho-D-ribosyl)glycinamide -> ADP + Phosphate + H+ + N2-Formyl-N1-(5-phospho-D-ribosyl)glycinamide | cytosol | 2.1.2.-, 2.1.2.2 | G_PA14_15890 [FQ342_05415] | -
Aspartate carbamoyltransferase | L-Aspartate + Carbamoyl phosphate -> Phosphate + H+ + N-Carbamoyl-L-aspartate | cytosol | 2.1.3.2 | G_PA14_05260 [FQ342_13005] | -
Dihydroorotase | H2O + (S)-Dihydroorotate <-> H+ + N-Carbamoyl-L-aspartate | cytosol | 3.5.2.3 | G_PA14_05250 [FQ342_13000] or G_PA14_18710 [FQ342_17950] or G_PA14_73070 [FQ342_11230] | -
CTP synthase (glutamine) | ATP + H2O + L-Glutamine + UTP -> ADP + L-Glutamate + Phosphate + 2 H+ + CTP | cytosol | 6.3.4.2 | G_PA14_17290 [FQ342_04890] | -
IMP dehydrogenase | H2O + NAD+ + IMP -> H+ + NADH + Xanthosine 5'-phosphate | cytosol | 1.1.1.205 | G_PA14_15310 [FQ342_17515] | -
GMP synthase | ATP + H2O + L-Glutamine + Xanthosine 5'-phosphate -> L-Glutamate + 2 H+ + AMP + Diphosphate + GMP | cytosol | 6.3.5.2 | G_PA14_15340 [FQ342_17520] | -
Orotidine-5'-phosphate decarboxylase | H+ + Orotidine 5'-phosphate -> CO2 + UMP | cytosol | 4.1.1.23 | G_PA14_26890 [FQ342_02065] | -
Phosphoribosylaminoimidazolesuccinocarboxamide synthase | ATP + L-Aspartate + 5-amino-1-(5-phospho-D-ribosyl)imidazole-4-carboxylate -> ADP + Phosphate + H+ + (S)-2-[5-Amino-1-(5-phospho-D-ribosyl)imidazole-4-carboxamido]succinate | cytosol | 6.3.2.6 | G_PA14_51240 [FQ342_03555] | -
Dihydoorotic acid dehydrogenase (quinone8) | Ubiquinone-8 + (S)-Dihydroorotate -> Ubiquinol-8 + Orotate | cytosol | 1.3.5.2 | G_PA14_24640 [FQ342_01440] | -

Genes: G_PA14_30110, G_PA14_65230, G_PA14_64200, G_PA14_05260, G_PA14_17290, G_PA14_05250, G_PA14_18710, G_PA14_73070, G_PA14_52050, G_PA14_15890, G_PA14_23920, G_PA14_15340, G_PA14_15310, G_PA14_26890, G_PA14_70370, G_PA14_64220, G_PA14_52040, G_PA14_51240, G_PA14_15740, G_PA14_24640